One subsystem of Roseibacterium-elongatum (paromita98/RECONSTRUCTION-OF-GENOME-SCALE-METABOLIC-MODEL), a genome-scale metabolic model of Roseicyclus elongatus: 4 reactions and 2 genes.

1. lactoyl-CoA:propanoate CoA-transferase, EC 2.8.3.1
   Propionate + Lactoyl-CoA <=> H+ + L-Lactate + Propionyl-CoA  (cytosol)

2. Acetyl-CoA:propanoate CoA-transferase, EC 2.8.3.1
   Acetyl-CoA + Propionate <=> Acetate + Propionyl-CoA  (cytosol)

3. rxn03798, EC 2.8.3.1
   Acetate + Lactoyl-CoA <=> H+ + L-Lactate + Acetyl-CoA  (cytosol)

4. acryloyl-CoA reductase, EC 1.3.1.95
   NADH + Acrylyl-CoA => NAD + Propionyl-CoA  (cytosol)
   Genes: NZ_CP004372_1_185676_184528 or NZ_CP004372_1_2983959_2985089

Genes: NZ_CP004372_1_185676_184528, NZ_CP004372_1_2983959_2985089

Subsystem: pyruvate fermentation to propanoate II (acrylate pathway)